One subsystem of reduced_model_S42 (LewisLabUCSD/iCHO3K), a genome-scale metabolic model of an organism or community that the file does not name: 96 reactions and 56 genes.

1. GMP synthase
   atp c10h12n5o13p3 + ammonium + xanthosine 5'-phosphate => amp c10h12n5o7p + 2 H+ + diphosphate + gmp c10h12n5o8p  (cytosol)
   Genes: Gmps

2. Choloyl-CoA:glycine N-choloyltransferase, EC 2.3.1.65
   choloyl-coa(4-) + taurine c2h7no3s <=> CoA + taurocholic acid c26h45no7s  (cytosol)
   Genes: Baat

3. UDP-Glucuronosyltransferase (UGT) (cholic acid)
   udp-d-glucuronate + cholate c => udp c9h11n2o12p2 + cholic acid-24glucuronide, ca-24g  (endoplasmic reticulum)
   Genes: LOC100762963

4. UDP-Glucuronosyltransferase (UGT) (chenodeoxycholic acid)
   udp-d-glucuronate + chenodeoxycholate => udp c9h11n2o12p2 + chenodeoxycholic acid-24glucuronide, cdca-24g  (endoplasmic reticulum)
   Genes: LOC100762963

5. UDP-Glucuronosyltransferase (UGT) ER (chenodeoxycholic acid)
   udp-d-glucuronate + chenodeoxycholate => udp c9h11n2o12p2 + chenodeoxycholic acid-3glucuronide, cdca-3g  (endoplasmic reticulum)
   Genes: LOC100763538 or LOC100762963 or LOC100762673

6. Cholesterol 25-Hydroxylase
   o2 + H+ + NADPH + chsterol c => h2o + NADP+ + 25-hydroxycholesterol  (endoplasmic reticulum)
   Genes: Ch25h

7. Cholest-5-ene-3beta,7alpha-diol:NAD+ 3-oxidoreductase Bile acid biosynthesis EC:1.1.1.181
   NADP+ + 25-hydroxycholesterol <=> H+ + NADPH + 7alpha-hydroxycholest-4-en-3-one  (endoplasmic reticulum)
   Genes: Hsd3b7

8. sterol 12-alpha-hydroxylase, EC 1.14.13.95
   o2 + H+ + NADPH + 7alpha-hydroxycholest-4-en-3-one => h2o + NADP+ + 7alpha,12alpha-dihydroxycholest-4-en-3-one  (endoplasmic reticulum)
   Genes: LOC100770995

9. Active transport
   h2o [endoplasmic reticulum] + atp c10h12n5o13p3 [endoplasmic reticulum] + 7alpha,12alpha-dihydroxycholest-4-en-3-one [endoplasmic reticulum] => H+ [endoplasmic reticulum] + adp c10h12n5o10p2 [endoplasmic reticulum] + phosphate [endoplasmic reticulum] + 7alpha,12alpha-dihydroxycholest-4-en-3-one [cytosol]

10. Transport of Bile Acid, Tauroursodeoxycholate, Active Transport
   atp c10h12n5o13p3 [cytosol] + h2o [cytosol] + tauroursodeoxycholate [cytosol] => H+ [cytosol] + phosphate [cytosol] + adp c10h12n5o10p2 [cytosol] + tauroursodeoxycholate [extracellular space]
   Genes: Abcb11 or Abcc3 or Abcc2

11. Transport of Bile Acid, Glycoursodeoxycholate, Active Transport
   atp c10h12n5o13p3 [cytosol] + h2o [cytosol] + glycoursodeoxycholate [cytosol] => H+ [cytosol] + phosphate [cytosol] + adp c10h12n5o10p2 [cytosol] + glycoursodeoxycholate [extracellular space]
   Genes: Abcb11 or Abcc3 or Abcc2

12. UDP-Glucuronosyltransferase (UGT) (hyocholic acid)
   udp-d-glucuronate + hyocholic acid; gamma-muricholate => udp c9h11n2o12p2 + hyocholic acid-24glucuronide, hca-24g  (endoplasmic reticulum)
   Genes: LOC100763538 or LOC100762963 or LOC100762673

13. UDP-Glucuronosyltransferase (UGT) ER (hyocholic acid)
   udp-d-glucuronate + hyocholic acid; gamma-muricholate => udp c9h11n2o12p2 + hyocholic acid-6glucuronide, hca-6g  (endoplasmic reticulum)
   Genes: LOC100751325 or LOC100763538

14. UDP-Glucuronosyltransferase (UGT) (hyodeoxycholic acid)
   udp-d-glucuronate + hyodesoxycholic acid => H+ + udp c9h11n2o12p2 + hyodeoxycholic acid-24glucuronide, hdca-24g  (endoplasmic reticulum)
   Genes: LOC100762963 or LOC100762673

15. UDP-Glucuronosyltransferase (UGT) ER (hyodeoxycholic acid)
   udp-d-glucuronate + hyodesoxycholic acid => H+ + udp c9h11n2o12p2 + hyodeoxycholic acid-6glucuronide, hdca-6g  (endoplasmic reticulum)
   Genes: LOC100762963 or LOC100762673

16. Alpha-Methylacyl Coenzyme A Racemase
   (25r)-3alpha,7alpha,12alpha-trihydroxy-5beta-cholestan-26-oyl coenzyme a => (25s)-3alpha,7alpha,12alpha-trihydroxy-5beta-cholestan-26-oyl coenzyme a  (mitochondrion)
   Genes: LOC100758278

17. Acyl Coenzyme A Oxidase
   o2 + (25s)-3alpha,7alpha,12alpha-trihydroxy-5beta-cholestan-26-oyl coenzyme a => hydrogen peroxide + 3alpha,7alpha,12alpha-trihydroxy-5beta-cholest-24-enoyl coenzyme a  (mitochondrion)
   Genes: Acox3 or Acox1

18. Propanoyl Coenzyme A C-Acyltransferase
   CoA + 3a,7a,12a-trihydroxy-5b-24-oxocholestanoyl coenzyme a => propanoyl-coa + choloyl-coa(4-)  (mitochondrion)
   Genes: LOC100754813 or Scp2 or Myo5b

19. RE1834
   h2o + choloyl-coa(4-) <=> CoA + H+ + cholate c  (mitochondrion)
   Genes: LOC100772859 or Acot7

20. RE2649
   h2o + propanoyl-coa => CoA + H+ + propionate (n-c3:0)  (mitochondrion)
   Genes: LOC100753522 or Acot7

21. Cholesterol 24-Hydroxylase
   H+ + o2 + NADPH + chsterol c => h2o + NADP+ + 24-hydroxycholesterol  (cytosol)
   Genes: LOC100769865

22. 24-Hydroxycholesterol 7Alpha-Hydroxylase
   H+ + o2 + NADPH + 24-hydroxycholesterol => h2o + NADP+ + 7-alpha,24(s)-dihydroxycholesterol  (cytosol)
   Genes: LOC100759356

23. Cholest-5-Ene-3Beta, 7Alpha-Diol 3Beta-Dehydrogenase
   NAD+ + 7-alpha,24(s)-dihydroxycholesterol => H+ + NADH + 7alpha,24-dihydroxycholest-4-en-3-one  (cytosol)
   Genes: Hsd3b7

24. Delta4-3-Oxosteroid 5Beta-Reductase
   H+ + NADPH + 7alpha,24-dihydroxycholest-4-en-3-one => NADP+ + 7alpha,24-Dihydroxy-5beta-cholestan-3-one  (cytosol)
   Genes: Akr1d1

25. 3Alpha-Hydroxysteroid 3-Dehydrogenase (Si-Specific)
   H+ + NADPH + 7alpha,24-Dihydroxy-5beta-cholestan-3-one => NADP+ + 5beta-cholestan-3alpha,7alpha,12alpha,24(s)-tetrol  (cytosol)
   Genes: LOC100770100

26. 3Alpha-Hydroxysteroid 3-Dehydrogenase (Si-Specific)
   H+ + NADPH + 7alpha,24-Dihydroxy-5beta-cholestan-3-one => NADP+ + 5beta-cholestane-3alpha,7alpha,24-triol  (cytosol)
   Genes: LOC100770100

27. Cholestanetriol 26-Monooxygenase
   5 H+ + 3 o2 + 6 reduced + 5beta-cholestan-3alpha,7alpha,12alpha,24(s)-tetrol => 4 h2o + 6 oxidized + 5beta-cholestan-3alpha,7alpha,12alpha,24(s),27-pentol  (mitochondrion)
   Genes: LOC100751584

28. Cholestanetriol 26-Monooxygenase
   5 H+ + 3 o2 + 6 reduced + 5beta-cholestan-3alpha,7alpha,12alpha,24(s),27-pentol => 4 h2o + 6 oxidized + 3alpha,7alpha,12alpha,24-tetrahydroxy-5beta-cholestan-26-al  (mitochondrion)
   Genes: LOC100751584

29. Cholestanetriol 26-Monooxygenase
   5 H+ + 3 o2 + 6 reduced + 3alpha,7alpha,12alpha,24-tetrahydroxy-5beta-cholestan-26-al => 4 h2o + 6 oxidized + tetrahca  (mitochondrion)
   Genes: LOC100751584

30. GapFill-R08505
   5 H+ [cytosol] + 3 o2 [cytosol] + chsterol c [cytosol] + 6 reduced [cytosol] <=> 4 h2o [mitochondrion] + 6 oxidized [mitochondrion] + 27-hydroxycholesterol [cytosol]
   Genes: LOC100751584

31. RE2625M
   5 H+ [cytosol] + 3 o2 [cytosol] + 6 reduced [cytosol] + 5beta-Cholestane-3alpha,7alpha,12alpha,26-tetrol [mitochondrion] <=> 4 h2o [mitochondrion] + 6 oxidized [mitochondrion] + (25R)-3alpha,7alpha,12alpha-trihydroxy-5beta-cholestan-26-al [mitochondrion]
   Genes: LOC100751584

32. RE2626M
   5 H+ + 3 o2 + 6 reduced + (25R)-3alpha,7alpha,12alpha-trihydroxy-5beta-cholestan-26-al <=> 4 h2o + 3alpha,7alpha,12alpha-trihydroxy-5beta-cholestanoate + 6 oxidized  (mitochondrion)
   Genes: LOC100751584

33. 5-beta-cholestane-3-alpha,7-alpha,12-alpha-triol 27-hydroxylase, EC 1.14.13.15
   h2o + NADP+ + 3alpha,7alpha,12alpha-trihydroxy-5beta-cholestan-26-al <=> 2 H+ + NADPH + 3alpha,7alpha,12alpha-trihydroxy-5beta-cholestanoate  (mitochondrion)
   Genes: LOC100751584 and Fdx1 and Fdxr

34. Aldehyde Dehydrogenase (NAD+)
   2 H+ + NADH + 3alpha,7alpha,12alpha-trihydroxy-5beta-cholestanoate => h2o + NAD+ + (25R)-3alpha,7alpha,12alpha-trihydroxy-5beta-cholestan-26-al  (mitochondrion)
   Genes: Aldh2 or Aldh1b1 or Aldh7a1

35. 25/26-Hydroxycholesterol 7Alpha-Hydroxylase, EC 1.14.13.17
   H+ + o2 + NADPH + 27-hydroxycholesterol => h2o + NADP+ + 7-alpha,27-dihydroxycholesterol  (cytosol)
   Genes: LOC100754734

36. Cholest-5-Ene-3Beta, 7Alpha-Diol 3Beta-Dehydrogenase
   NAD+ + 7-alpha,27-dihydroxycholesterol => H+ + NADH + 7alpha,26-dihydroxycholest-4-en-3-one  (cytosol)
   Genes: Hsd3b7

37. 7Alpha-Hydroxycholest-4-En-3-One 12Alpha-Hydroxylase
   H+ + o2 + NADPH + 7alpha,26-dihydroxycholest-4-en-3-one => h2o + NADP+ + 7alpha,12alpha,26-trihydroxycholest-4-en-3-one  (cytosol)
   Genes: LOC100770995

38. Delta4-3-Oxosteroid 5Beta-Reductase
   H+ + NADPH + 7alpha,12alpha,26-trihydroxycholest-4-en-3-one => NADP+ + 5beta-cholestan-7alpha,12alpha,27-triol-3-one  (cytosol)
   Genes: Akr1d1

39. 3Alpha-Hydroxysteroid 3-Dehydrogenase (Si-Specific)
   H+ + NADPH + 5beta-cholestan-7alpha,12alpha,27-triol-3-one => NADP+ + 5beta-Cholestane-3alpha,7alpha,12alpha,26-tetrol  (cytosol)
   Genes: LOC100770100

40. RE2625
   NAD+ + 5beta-Cholestane-3alpha,7alpha,12alpha,26-tetrol <=> H+ + NADH + (25R)-3alpha,7alpha,12alpha-trihydroxy-5beta-cholestan-26-al  (cytosol)

41. Aldehyde Dehydrogenase (NAD+)
   2 H+ + NADH + 3alpha,7alpha,12alpha-trihydroxy-5beta-cholestanoate <=> h2o + NAD+ + (25R)-3alpha,7alpha,12alpha-trihydroxy-5beta-cholestan-26-al  (cytosol)
   Genes: Aldh9a1 or LOC100757371

42. Cholestanetriol 26-Monooxygenase
   5 H+ + 3 o2 + 6 reduced + 5beta-cholestane-3alpha,7alpha,24-triol => 4 h2o + 6 oxidized + 5beta-cholestane-3alpha,7alpha,24,26-tetrol  (mitochondrion)
   Genes: LOC100751584

43. Cholestanetriol 26-Monooxygenase
   5 H+ + 3 o2 + 6 reduced + 5beta-cholestane-3alpha,7alpha,24,26-tetrol => 4 h2o + 6 oxidized + 3alpha,7alpha,24-trihydroxy-5beta-cholestan-26-al  (mitochondrion)
   Genes: LOC100751584

44. Cholestanetriol 26-Monooxygenase
   5 H+ + 3 o2 + 6 reduced + 3alpha,7alpha,24-trihydroxy-5beta-cholestan-26-al => 4 h2o + 6 oxidized + 3,7,24thca  (mitochondrion)
   Genes: LOC100751584

45. Cholate Coenzyme A Ligase
   atp c10h12n5o13p3 + CoA + tetrahca => amp c10h12n5o7p + diphosphate + h2o + 25(r)tetrahca coenzyme a  (cytosol)
   Genes: Slc27a5 or Slc27a2

46. Cholate Coenzyme A Ligase
   atp c10h12n5o13p3 + H+ + CoA + hydroxide ion ho + 3,7,24thca => amp c10h12n5o7p + diphosphate + h2o + 3,7,24thca coenzyme a  (cytosol)
   Genes: Slc27a5 or Slc27a2

47. Alpha-Methylacyl Coenzyme A Racemase
   25(r)tetrahca coenzyme a => 3alpha,7alpha,12alpha,24-tetrahydroxy-5beta-cholestanoyl-coa  (peroxisome)
   Genes: LOC100758278

48. hydroxysteroid (17-beta) dehydrogenase 4
   NAD+ + 3alpha,7alpha,12alpha,24-tetrahydroxy-5beta-cholestanoyl-coa => H+ + NADH + 3alpha,7alpha,12alpha-trihydroxy-5beta-24-oxocholestanoyl-coa  (peroxisome)
   Genes: Hsd17b4

49. peroxisomal thiolase 2, EC 2.3.1.176
   CoA + 3alpha,7alpha,12alpha-trihydroxy-5beta-24-oxocholestanoyl-coa => choloyl-coa(4-) + propanoyl-coa  (peroxisome)
   Genes: Scp2

50. bile acid Coenzyme A: amino acid N-acyltransferase, EC 2.3.1.65
   taurine c2h7no3s + choloyl-coa(4-) => CoA + taurocholic acid c26h45no7s  (peroxisome)
   Genes: Baat

51. Propanoyl Coenzyme A:Acetyl Coenzyme A C-Acyltransferase Bile Acid Biosynthesis
   4 H+ + chenodeoxycholoyl coenzyme a + propanoyl-coa => h2o + CoA + 3alpha,7alpha-dihydroxy-5beta-cholestanoyl-coa  (peroxisome)
   Genes: (Acaa2 and Hadhb) or (Hadhb and LOC100754813)

52. alpha-methylacyl-CoA oxidase
   0.5 o2 + 3alpha,7alpha-dihydroxy-5beta-cholestanoyl-coa => h2o + 3alpha,7alpha-dihydroxy-5beta-cholest-24-enoyl-coa  (peroxisome)
   Genes: Acox2 or LOC100758278

53. 3Alpha, 7Alpha, 12Alpha-Trihydroxy-5Beta-Cholest-24-Enoyl Coenzyme A Hydratase
   h2o + 3alpha,7alpha-dihydroxy-5beta-cholest-24-enoyl-coa => 3alpha,7alpha,24-trihydroxy-5beta-cholestanoyl-coa  (peroxisome)
   Genes: Hsd17b4

54. Hydroxysteroid (17-Beta) Dehydrogenase 4
   o2 + 2 H+ + 2 NADPH + 3alpha,7alpha,24-trihydroxy-5beta-cholestanoyl-coa => 3 h2o + 2 NADP+ + 3alpha,7alpha-dihydroxy-5beta-cholest-24-enoyl-coa  (peroxisome)
   Genes: Hsd17b4

55. hydroxysteroid (17-beta) dehydrogenase 4
   h2o + NADP+ + 3alpha,7alpha-dihydroxy-5beta-cholest-24-enoyl-coa => H+ + NADPH + 3alpha,7alpha-dihydroxy-5beta-24-oxocholestanoyl-coa  (peroxisome)
   Genes: Hsd17b4

56. peroxisomal thiolase 2
   CoA + 3alpha,7alpha-dihydroxy-5beta-24-oxocholestanoyl-coa => chenodeoxycholoyl coenzyme a + propanoyl-coa  (peroxisome)
   Genes: Scp2

57. bile acid Coenzyme A: amino acid N-acyltransferase, EC 2.3.1.65
   taurine c2h7no3s + chenodeoxycholoyl coenzyme a <=> CoA + taurochenodeoxycholate  (peroxisome)
   Genes: Baat

58. 3Alpha, 7Alpha, 12Alpha-Trihydroxy-5Beta-Cholest-24-Enoyl Coenzyme A Hydratase
   NAD+ + 3alpha,7alpha,24-trihydroxy-5beta-cholestanoyl-coa => H+ + NADH + 3alpha,7alpha-dihydroxy-24-oxo-5beta-cholestanoyl coenzyme a  (peroxisome)
   Genes: Hsd17b4

59. Propanoyl Coenzyme A C-Acyltransferase
   CoA + 3alpha,7alpha-dihydroxy-24-oxo-5beta-cholestanoyl coenzyme a => chenodeoxycholoyl coenzyme a + propanoyl-coa  (peroxisome)
   Genes: LOC100754813 or Scp2 or Myo5b

60. Alpha-Methylacyl Coenzyme A Racemase
   3alpha,7alpha-dihydroxy-5beta-cholestanoyl-coa <=> 25(s)dhca coenzyme a  (peroxisome)
   Genes: LOC100758278

61. 3Alpha, 7Alpha, 12Alpha-Trihydroxy-5Beta-Cholestanoyl Coenzyme A 24-Hydroxylase
   o2 + 25(s)dhca coenzyme a => hydrogen peroxide + 3alpha,7alpha-dihydroxy-5beta-cholest-24-enoyl-coa  (peroxisome)
   Genes: Acox2

62. Propionyl Coenzyme A C2-Trimethyltridecanoyltransferase
   o2 + CoA + 3alpha,7alpha-dihydroxy-5beta-cholestanoyl-coa => h2o + chenodeoxycholoyl coenzyme a + propanoyl-coa  (peroxisome)
   Genes: Scp2

63. Alpha-Methylacyl Coenzyme A Racemase
   3,7,24thca coenzyme a => 3alpha,7alpha,24-trihydroxy-5beta-cholestanoyl-coa  (peroxisome)
   Genes: LOC100758278

64. Lithocholic acid 1beta-hydroxylase
   2 H+ + o2 + NADPH + lithocholate => h2o + NADP+ + hyodesoxycholic acid  (cytosol)
   Genes: LOC100766524

65. UDP-Glucuronosyltransferase (UGT) cytosolic (lithocholic acid)
   udp-d-glucuronate + lithocholate => udp c9h11n2o12p2 + lithocholic acid-24glucuronide, cdca-24g  (cytosol)
   Genes: LOC100763538 or LOC100762963 or LOC100762673

66. UDP-Glucuronosyltransferase (UGT) cytosolic (lithocholic acid)
   udp-d-glucuronate + lithocholate => udp c9h11n2o12p2 + lithocholic acid-3glucuronide, cdca-3g  (cytosol)
   Genes: LOC100763538 or LOC100762963 or LOC100762673

67. 5-beta-cholestane-3-alpha,7-alpha,12-alpha-triol 27-hydroxylase
   NADP+ + 5beta-Cholestane-3alpha,7alpha,12alpha,26-tetrol => H+ + NADPH + 3alpha,7alpha,12alpha-trihydroxy-5beta-cholestan-26-al  (mitochondrion)
   Genes: LOC100751584 and Fdx1 and Fdxr

68. 5-beta-cytochrome P450, family 27, subfamily A, polypeptide 1, EC 1.14.13.15
   H+ + o2 + NADPH + 3alpha,7alpha-dihydroxy-5beta-cholestane => h2o + NADP+ + 3alpha,7alpha,26-trihydroxy-5beta-cholestane  (mitochondrion)
   Genes: LOC100751584 and Fdx1 and Fdxr

69. 5-beta-cytochrome P450, family 27, subfamily A, polypeptide 1
   H+ + o2 + NADPH + 3alpha,7alpha,26-trihydroxy-5beta-cholestane => 2 h2o + NADP+ + 3alpha,7alpha-dihydroxy-5beta-cholestan-26-al  (mitochondrion)
   Genes: LOC100751584 and Fdx1 and Fdxr

70. RE1807
   h2o + NADP+ + 3alpha,7alpha-dihydroxy-5beta-cholestan-26-al <=> 2 H+ + NADPH + 3alpha,7alpha-dihydroxy-5beta-cholestanate  (mitochondrion)
   Genes: LOC100751584 and Fdx1 and Fdxr

71. Cholestanetriol 26-Monooxygenase, EC 1.14.13.15
   5 H+ + 3 o2 + chsterol c + 6 reduced => 4 h2o + 27-hydroxycholesterol + 6 oxidized  (mitochondrion)
   Genes: LOC100751584

72. RE2814
   NAD+ + 27-hydroxycholesterol <=> H+ + NADH + 7alpha-hydroxycholest-4-en-3-one  (mitochondrion)

73. RE1810
   2 NADP+ + 3alpha,7alpha-dihydroxy-5beta-cholestane <=> 2 H+ + 2 NADPH + 7alpha-hydroxycholest-4-en-3-one  (mitochondrion)

74. cytochrome P450, family 7, subfamily A, polypeptide 1, EC 1.14.13.17
   o2 + H+ + NADPH + chsterol c => h2o + NADP+ + 7 alpha-hydroxycholesterol  (endoplasmic reticulum)
   Genes: Cyp7a1

75. RE1796, EC 1.1.1.181
   NAD+ + 7 alpha-hydroxycholesterol => H+ + NADH + 7alpha-hydroxycholest-4-en-3-one  (endoplasmic reticulum)
   Genes: Hsd3b7

76. hydroxy-delta-5-steroid dehydrogenase, 3 beta- and steroid delta-isomerase 7, EC 1.1.1.181
   NADP+ + 7 alpha-hydroxycholesterol => H+ + NADPH + 7alpha-hydroxycholest-4-en-3-one  (endoplasmic reticulum)
   Genes: Hsd3b7

77. alcohol dehydrogenase Bile acid biosynthesis EC:1.1.1.1
   NAD+ + 3alpha,7alpha,26-trihydroxy-5beta-cholestane <=> H+ + NADH + 3alpha,7alpha-dihydroxy-5beta-cholestan-26-al  (cytosol)
   Genes: LOC100767061 or Adh7 or Adh5

78. 3Alpha, 7Alpha-Dihydroxy-5Beta-Cholestan-26-Al:NAD+ Oxidoreductase Bile Acid Biosynthesis
   h2o + NAD+ + 3alpha,7alpha-dihydroxy-5beta-cholestan-26-al <=> 2 H+ + NADH + 3alpha,7alpha-dihydroxy-5beta-cholestanate  (cytosol)
   Genes: LOC100757658 or Aldh2 or Aldh1b1 or Aldh9a1 or Aldh7a1

79. RE1835, EC 3.1.2.27
   h2o + chenodeoxycholoyl coenzyme a => H+ + CoA + chenodeoxycholate  (cytosol)
   Genes: Acot6 or LOC100753824 or Baat

80. Formation of 7-Ketolithocholate
   H+ + o2 + NADPH + chenodeoxycholate => 2 h2o + NADP+ + 7-ketolithocholate  (cytosol)
   Genes: Hsd17b10

81. Chenodeoxycholic acid 6alpha-hydroxylase
   H+ + o2 + NADPH + chenodeoxycholate => h2o + NADP+ + hyocholic acid; gamma-muricholate  (cytosol)
   Genes: LOC100766524

82. RE1845, EC 2.3.1.65
   taurine c2h7no3s + chenodeoxycholoyl coenzyme a <=> CoA + taurochenodeoxycholate  (cytosol)
   Genes: Baat

83. RE2112R
   h2o + NADP+ + cholate c => o2 + H+ + NADPH + deoxycholate  (endoplasmic reticulum)
   Genes: Cyp7a1

84. UDP-Glucuronosyltransferase (UGT) ER (deoxycholic acid)
   udp-d-glucuronate + deoxycholate => udp c9h11n2o12p2 + deoxycholic acid-24glucuronide, cda-24g  (endoplasmic reticulum)
   Genes: LOC100763538 or LOC100762963

85. UDP-Glucuronosyltransferase (UGT) ER (deoxycholic acid)
   udp-d-glucuronate + deoxycholate => udp c9h11n2o12p2 + deoxycholic acid-3glucuronide, cda-3g  (endoplasmic reticulum)
   Genes: LOC100763538 or LOC100762963

86. RE2636
   H+ + o2 + NADPH + lithocholate => h2o + NADP+ + deoxycholate  (cytosol)

87. RE2635
   atp c10h12n5o13p3 + CoA + deoxycholate <=> amp c10h12n5o7p + diphosphate + deoxycholoyl-coa  (cytosol)

88. RE1846
   taurine c2h7no3s + deoxycholoyl-coa <=> H+ + CoA + taurodeoxycholate  (cytosol)
   Genes: Baat

89. Palmitoyl Coenzyme A Hydrolase
   h2o + propanoyl-coa <=> H+ + CoA + propionate (n-c3:0)  (cytosol)
   Genes: LOC100753259 or LOC100753824 or Acot7 or Baat or LOC100756541 or Them5 or Them4 or LOC100772859 or LOC100773433 or LOC118238884

90. Very-long-chain-fatty-acid-CoA ligase, EC 6.2.1.7
   CoA + atp c10h12n5o13p3 + 3alpha,7alpha-dihydroxy-5beta-cholestanate => diphosphate + amp c10h12n5o7p + 3alpha,7alpha-dihydroxy-5beta-cholestanoyl-coa  (peroxisome)
   Genes: Slc27a2

91. Very-long-chain-fatty-acid-CoA ligase, EC 6.2.1.7
   CoA + atp c10h12n5o13p3 + 3alpha,7alpha,12alpha-trihydroxy-5beta-cholestanoate => diphosphate + amp c10h12n5o7p + 3alpha,7alpha,12alpha-trihydroxy-5beta-cholestanoyl-coa  (peroxisome)
   Genes: Slc27a2

92. alpha-methylacyl-CoA racemase
   3alpha,7alpha,12alpha-trihydroxy-5beta-cholestanoyl-coa => 3alpha,7alpha,12alpha-trihydroxy-5beta-cholestanoyl-coa(s)  (peroxisome)
   Genes: LOC100758278

93. acyl-Coenzyme A oxidase 2, branched chain
   o2 + FADH2 + 3alpha,7alpha,12alpha-trihydroxy-5beta-cholestanoyl-coa(s) => 2 h2o + FAD + 3alpha,7alpha,12alpha-trihydroxy-5beta-cholest-24-enoyl-coa  (peroxisome)
   Genes: Acox2

94. (24R,25R)-3alpha,7alpha,12alpha,24-tetrahydroxy-5beta-cholestanoyl- CoA hydro-lyase
   h2o + 3alpha,7alpha,12alpha-trihydroxy-5beta-cholest-24-enoyl-coa => 3alpha,7alpha,12alpha,24-tetrahydroxy-5beta-cholestanoyl-coa  (peroxisome)
   Genes: Hsd17b4

95. hydroxysteroid (17-beta) dehydrogenase 4
   h2o + NADP+ + 3alpha,7alpha,12alpha-trihydroxy-5beta-cholest-24-enoyl-coa => H+ + NADPH + 3alpha,7alpha,12alpha-trihydroxy-5beta-24-oxocholestanoyl-coa  (peroxisome)
   Genes: Hsd17b4

96. acyl-Coenzyme A dehydrogenase family, member 9 Bile acid biosynthesis EC:1.3.3.6
   o2 + 3alpha,7alpha,12alpha-trihydroxy-5beta-cholestanoyl-coa => hydrogen peroxide + 3alpha,7alpha,12alpha-trihydroxy-5beta-cholest-24-enoyl-coa  (peroxisome)
   Genes: Acad9

Subsystem: BILE ACID SYNTHESIS